Transport in Lysobacter antibioticus
Subsystem of KBase model GCF_001442535.1, a genome-scale metabolic model of Lysobacter antibioticus. It holds 51 reactions and 31 genes.
The model file names no subsystems; reactions are grouped by the subsystem or pathway that their identifiers have in BiGG, VMH, KEGG or MetaCyc, so a group may be only a fragment of its pathway.

reaction | equation | compartment | EC | gene rule | PMID
rxn05561_c0: Transport of dicarboxylates, extracellular | H+ [extracellular space] + Fumarate [extracellular space] ⇌ H+ [cytosol] + Fumarate [cytosol] | several | 2.A.56.-.- | GLA29479_RS13220 or GLA29479_RS14820 | -
rxn05654_c0: Transport of succinate, extracellular | Succinate [extracellular space] + H+ [extracellular space] ⇌ Succinate [cytosol] + H+ [cytosol] | several | 2.A.56.-.- | GLA29479_RS13220 or GLA29479_RS14820 | -
rxn05614_c0: L-methionine R-oxide transport via ABC system | H2O [cytosol] + ATP [cytosol] + L-methionine R-oxide [extracellular space] → ADP [cytosol] + Phosphate [cytosol] + H+ [cytosol] + L-methionine R-oxide [cytosol] | several | - | GLA29479_RS12655 and GLA29479_RS12650 | -
rxn10344_c0: Lead (Pb+2) ABC transporter | H2O [cytosol] + ATP [cytosol] + Pb [cytosol] → ADP [cytosol] + Phosphate [cytosol] + H+ [cytosol] + Pb [extracellular space] | several | - | GLA29479_RS08290 | -
rxn05542_c0: oligopeptide-transporting ATPase | H2O [cytosol] + ATP [cytosol] + L-alanylglycine [extracellular space] → ADP [cytosol] + Phosphate [cytosol] + H+ [cytosol] + L-alanylglycine [cytosol] | several | 3.6.3.23, 3.A.1.5.- | GLA29479_RS18085 or GLA29479_RS18080 or GLA29479_RS22260 | -
rxn05545_c0: Dipeptide transport via ABC system (ala-thr) | H2O [cytosol] + ATP [cytosol] + ala-L-Thr-L [extracellular space] → ADP [cytosol] + Phosphate [cytosol] + H+ [cytosol] + ala-L-Thr-L [cytosol] | several | 3.A.1.5.- | GLA29479_RS18085 or GLA29479_RS18080 or GLA29479_RS22260 | -
rxn11268_c0: phosphate ABC transporter permease protein | PPi [cytosol] + H+ [cytosol] → PPi [extracellular space] + H+ [extracellular space] | several | - | GLA29479_RS14145 | -
rxn05541_c0: Dipeptide transport via ABC system (ala-glu) | H2O [cytosol] + ATP [cytosol] + ala-L-glu-L [extracellular space] → ADP [cytosol] + Phosphate [cytosol] + H+ [cytosol] + ala-L-glu-L [cytosol] | several | 3.A.1.5.- | GLA29479_RS18085 or GLA29479_RS18080 or GLA29479_RS22260 | -
rxn05647_c0: salicin transport via PEP:Pyr PTS | Phosphoenolpyruvate [cytosol] + Salicin [extracellular space] ⇌ Pyruvate [cytosol] + Salicin-6P [cytosol] | several | - | GLA29479_RS03115 | -
rxn05539_c0: oligopeptide-transporting ATPase | H2O [cytosol] + ATP [cytosol] + Cys-Gly [extracellular space] → ADP [cytosol] + Phosphate [cytosol] + H+ [cytosol] + Cys-Gly [cytosol] | several | 3.6.3.23, 3.A.1.5.- | GLA29479_RS18085 or GLA29479_RS18080 or GLA29479_RS22260 | -
rxn12405_c0: transport of (r)-3-hydroxybutanoate [extraorganism-cytosol](passive) | (R)-3-Hydroxybutanoate [extracellular space] ⇌ (R)-3-Hydroxybutanoate [cytosol] | several | - | GLA29479_RS01090 | -
rxn05466_c0: Ammonia transport via diffusion | NH3 [extracellular space] ⇌ NH3 [cytosol] | several | - | GLA29479_RS22380 | -
rxn05535_c0: oligopeptide-transporting ATPase | H2O [cytosol] + ATP [cytosol] + Gly-Met [extracellular space] → ADP [cytosol] + Phosphate [cytosol] + H+ [cytosol] + Gly-Met [cytosol] | several | 3.6.3.23, 3.A.1.5.- | GLA29479_RS18085 or GLA29479_RS18080 or GLA29479_RS22260 | -
rxn10113_c0: cytochrome oxidase bo3 (ubiquinol-8: 2.5 protons) | 0.5 O2 [cytosol] + 2.5 H+ [cytosol] + Ubiquinol-8 [cytosol] → H2O [cytosol] + 2.5 H+ [extracellular space] + Ubiquinone-8 [cytosol] | several | - | GLA29479_RS15655 or GLA29479_RS15645 or GLA29479_RS15640 or GLA29479_RS15650 or (GLA29479_RS17880 and GLA29479_RS17875) or GLA29479_RS07220 or (GLA29479_RS02390 and GLA29479_RS02395) | -
rxn10162_c0: Hexadecanoate transport via proton symport | H+ [extracellular space] + Palmitate [extracellular space] ⇌ H+ [cytosol] + Palmitate [cytosol] | several | - | GLA29479_RS17770 | -
rxn05533_c0: oligopeptide-transporting ATPase | H2O [cytosol] + ATP [cytosol] + ala-L-asp-L [extracellular space] → ADP [cytosol] + Phosphate [cytosol] + H+ [cytosol] + ala-L-asp-L [cytosol] | several | 3.6.3.23, 3.A.1.5.- | GLA29479_RS18085 or GLA29479_RS18080 or GLA29479_RS22260 | -
rxn12850_c0: Gly-Phe ABC transporters | H2O [cytosol] + ATP [cytosol] + Gly-Phe [extracellular space] → ADP [cytosol] + Phosphate [cytosol] + H+ [cytosol] + Gly-Phe [cytosol] | several | 3.A.1.5.- | GLA29479_RS18085 or GLA29479_RS18080 or GLA29479_RS22260 | -
rxn12848_c0: Gly-Cys ABC transporters | H2O [cytosol] + ATP [cytosol] + Gly-Cys [extracellular space] → ADP [cytosol] + Phosphate [cytosol] + H+ [cytosol] + Gly-Cys [cytosol] | several | 3.A.1.5.- | GLA29479_RS18085 or GLA29479_RS18080 or GLA29479_RS22260 | -
rxn05547_c0: oligopeptide-transporting ATPase | H2O [cytosol] + ATP [cytosol] + Gly-Gln [extracellular space] → ADP [cytosol] + Phosphate [cytosol] + H+ [cytosol] + Gly-Gln [cytosol] | several | 3.6.3.23, 3.A.1.5.- | GLA29479_RS18085 or GLA29479_RS18080 or GLA29479_RS22260 | -
rxn05312_c0: Inorganic phosphate transporter | Phosphate [cytosol] + H+ [cytosol] → Phosphate [extracellular space] + H+ [extracellular space] | several | 2.A.20.-.- | GLA29479_RS14145 | -
rxn05315_c0: ZN2t4 | Zn2+ [cytosol] + H+ [extracellular space] + K+ [extracellular space] ⇌ Zn2+ [extracellular space] + H+ [cytosol] + K+ [cytosol] | several | - | GLA29479_RS17490 | -
rxn12851_c0: Gly-Try ABC transporters | H2O [cytosol] + ATP [cytosol] + Gly-Tyr [extracellular space] → ADP [cytosol] + Phosphate [cytosol] + H+ [cytosol] + Gly-Tyr [cytosol] | several | 3.A.1.5.- | GLA29479_RS18085 or GLA29479_RS18080 or GLA29479_RS22260 | -
rxn05209_c0: Proton sodium antiport | H+ [cytosol] + Na+ [extracellular space] ⇌ H+ [extracellular space] + Na+ [cytosol] | several | - | GLA29479_RS09410 | -
rxn10163_c0: Tetradecanoate transport via proton symport | H+ [extracellular space] + Myristic acid [extracellular space] ⇌ H+ [cytosol] + Myristic acid [cytosol] | several | - | GLA29479_RS17770 | -
rxn10474_c0: cobalt transport in/out via permease (no H+) | Co2+ [cytosol] ⇌ Co2+ [extracellular space] | several | - | GLA29479_RS02495 | -
rxn05613_c0: L-methionine S-oxide transport via ABC system | H2O [cytosol] + ATP [cytosol] + L-Methionine S-oxide [extracellular space] → ADP [cytosol] + Phosphate [cytosol] + H+ [cytosol] + L-Methionine S-oxide [cytosol] | several | - | GLA29479_RS12655 and GLA29479_RS12650 | -
rxn05493_c0: Transport of a-ketoglutarate, extracellular | 2-Oxoglutarate [extracellular space] + H+ [extracellular space] ⇌ 2-Oxoglutarate [cytosol] + H+ [cytosol] | several | 2.A.1.6.- | GLA29479_RS14815 | -
rxn05544_c0: oligopeptide-transporting ATPase | H2O [cytosol] + ATP [cytosol] + Ala-Leu [extracellular space] → ADP [cytosol] + Phosphate [cytosol] + H+ [cytosol] + Ala-Leu [cytosol] | several | 3.6.3.23, 3.A.1.5.- | GLA29479_RS18085 or GLA29479_RS18080 or GLA29479_RS22260 | -
rxn05517_c0: cadminum transport out via antiport | H+ [extracellular space] + K+ [extracellular space] + Cd2+ [cytosol] ⇌ H+ [cytosol] + K+ [cytosol] + Cd2+ [extracellular space] | several | - | GLA29479_RS17490 | -
rxn05537_c0: oligopeptide-transporting ATPase | H2O [cytosol] + ATP [cytosol] + gly-asp-L [extracellular space] → ADP [cytosol] + Phosphate [cytosol] + H+ [cytosol] + gly-asp-L [cytosol] | several | 3.6.3.23 | GLA29479_RS18085 or GLA29479_RS18080 or GLA29479_RS22260 | -
rxn05627_c0: nitrate transport in via proton symport | H+ [extracellular space] + Nitrate [extracellular space] ⇌ H+ [cytosol] + Nitrate [cytosol] | several | - | GLA29479_RS07875 | -
rxn05538_c0: Dipeptide transport via ABC system (gly-pro-L) | H2O [cytosol] + ATP [cytosol] + gly-pro-L [extracellular space] → ADP [cytosol] + Phosphate [cytosol] + H+ [cytosol] + gly-pro-L [cytosol] | several | 3.A.1.5.- | GLA29479_RS18085 or GLA29479_RS18080 or GLA29479_RS22260 | -
rxn10043_c0: cytochrome-c oxidase (H+/e- = 2) | 0.5 O2 [cytosol] + 6 H+ [cytosol] + 2 Cytochrome c2+ [cytosol] ⇌ H2O [cytosol] + 4 H+ [extracellular space] + 2 Cytochrome c3+ [cytosol] | several | 1.9.3.1 | GLA29479_RS17740 and GLA29479_RS17730 and GLA29479_RS17745 | -
rxn12849_c0: Gly-Leu ABC transporters | H2O [cytosol] + ATP [cytosol] + Gly-Leu [extracellular space] → ADP [cytosol] + Phosphate [cytosol] + H+ [cytosol] + Gly-Leu [cytosol] | several | 3.A.1.5.- | GLA29479_RS18085 or GLA29479_RS18080 or GLA29479_RS22260 | -
rxn05468_c0: O2 transport via diffusion | O2 [extracellular space] ⇌ O2 [cytosol] | several | - | - | -
rxn05534_c0: Dipeptide transport via ABC system (gly-glu) | H2O [cytosol] + ATP [cytosol] + gly-glu-L [extracellular space] → ADP [cytosol] + Phosphate [cytosol] + H+ [cytosol] + gly-glu-L [cytosol] | several | - | GLA29479_RS18085 or GLA29479_RS18080 or GLA29479_RS22260 | -
rxn05540_c0: oligopeptide-transporting ATPase | H2O [cytosol] + ATP [cytosol] + Ala-Gln [extracellular space] → ADP [cytosol] + Phosphate [cytosol] + H+ [cytosol] + Ala-Gln [cytosol] | several | 3.6.3.23, 3.A.1.5.- | GLA29479_RS18085 or GLA29479_RS18080 or GLA29479_RS22260 | -
rxn05536_c0: Dipeptide transport via ABC system (met-ala) | H2O [cytosol] + ATP [cytosol] + met-L-ala-L [extracellular space] → ADP [cytosol] + Phosphate [cytosol] + H+ [cytosol] + met-L-ala-L [cytosol] | several | 3.A.1.5.- | GLA29479_RS18085 or GLA29479_RS18080 or GLA29479_RS22260 | -
rxn05546_c0: Dipeptide transport via ABC system (gly-asn) | H2O [cytosol] + ATP [cytosol] + gly-asn-L [extracellular space] → ADP [cytosol] + Phosphate [cytosol] + H+ [cytosol] + gly-asn-L [cytosol] | several | 3.A.1.5.- | GLA29479_RS18085 or GLA29479_RS18080 or GLA29479_RS22260 | -
rxn10161_c0: Octadecanoate transport via proton symport | H+ [extracellular space] + ocdca [extracellular space] ⇌ H+ [cytosol] + ocdca [cytosol] | several | - | GLA29479_RS17770 | -
rxn05543_c0: oligopeptide-transporting ATPase | H2O [cytosol] + ATP [cytosol] + Ala-His [extracellular space] → ADP [cytosol] + Phosphate [cytosol] + H+ [cytosol] + Ala-His [cytosol] | several | 3.6.3.23, 3.A.1.5.- | GLA29479_RS18085 or GLA29479_RS18080 or GLA29479_RS22260 | -
rxn05605_c0: Maltose permease MAL31 | H+ [extracellular space] + L-Malate [extracellular space] ⇌ H+ [cytosol] + L-Malate [cytosol] | several | 2.A.56.-.- | GLA29479_RS14820 | -
rxn05467_c0: CO2 transporter via diffusion | CO2 [extracellular space] ⇌ CO2 [cytosol] | several | - | - | -
rxn10473_c0: chlorideion transport out via diffusion | Cl- [extracellular space] → Cl- [cytosol] | several | - | - | -
rxn12376_c0: transport of 4-hydroxybenzyl alcohol [extraorganism-cytosol](passive) | 4-Hydroxy-benzylalcohol [cytosol] → 4-Hydroxy-benzylalcohol [extracellular space] | several | - | - | -
rxn10481_c0: Copper transport via ABC system | H2O [cytosol] + ATP [cytosol] + Cu2+ [extracellular space] → ADP [cytosol] + Phosphate [cytosol] + Cu2+ [cytosol] + H+ [cytosol] | several | - | GLA29479_RS08290 | -
rxn05528_c0: Copper-transporting ATPase | H2O [cytosol] + ATP [cytosol] + Cu2+ [cytosol] → ADP [cytosol] + Phosphate [cytosol] + Cu2+ [extracellular space] + H+ [cytosol] | several | 3.6.3.-, 3.6.3.4, 3.A.3.-.- | GLA29479_RS08290 | -
rxn10571_c0: Mg2+-importing ATPase | H2O [cytosol] + ATP [cytosol] + Mg [extracellular space] → ADP [cytosol] + Phosphate [cytosol] + H+ [cytosol] + Mg [cytosol] | several | 3.6.3.2, 7.2.2.m | - | -
rxn05616_c0: magnesium transport in/out via permease (no H+) | Mg [cytosol] ⇌ Mg [extracellular space] | several | 1.A.35.-.- | GLA29479_RS02495 | -
rxn10945_c0: EX_pro_L_e | L-Proline [cytosol] ⇌ L-Proline [extracellular space] | several | - | GLA29479_RS15990 | -
rxn05638_c0: L-proline transport in via proton symport | H+ [extracellular space] + L-Proline [extracellular space] ⇌ H+ [cytosol] + L-Proline [cytosol] | several | - | GLA29479_RS15990 | -

Genes: GLA29479_RS13220, GLA29479_RS14820, GLA29479_RS12655, GLA29479_RS12650, GLA29479_RS08290, GLA29479_RS18085, GLA29479_RS18080, GLA29479_RS22260, GLA29479_RS14145, GLA29479_RS03115, GLA29479_RS01090, GLA29479_RS22380, GLA29479_RS15655, GLA29479_RS15645, GLA29479_RS15640, GLA29479_RS15650, GLA29479_RS17880, GLA29479_RS17875, GLA29479_RS07220, GLA29479_RS02390, GLA29479_RS02395, GLA29479_RS17770, GLA29479_RS17490, GLA29479_RS15990, GLA29479_RS09410, GLA29479_RS02495, GLA29479_RS14815, GLA29479_RS07875, GLA29479_RS17740, GLA29479_RS17730, GLA29479_RS17745